Fructose and mannose metabolism in Collinsella sp 4 8 47FAA
Subsystem of AGORA2 Collinsella sp 4 8 47FAA, a genome-scale metabolic model of Collinsella sp 4 8 47FAA, version 2.01. It holds 4 reactions and 4 genes.

- D-Fructose 1-phosphate <-> Dihydroxyacetone phosphate + D-Glyceraldehyde in the cytosol. D-Fructose 1-Phosphate D-Glyceraldehyde-3-Phosphate-Lyase (EC 4.1.2.13), encoded by HMPREF9463_RS03310.
- ATP + D-Fructose -> ADP + D-Fructose 6-phosphate + H+ in the cytosol. Hexokinase (D-Fructose:ATP) (EC 2.7.1.1, 2.7.1.4), encoded by HMPREF9463_RS03375.
- D-Mannose 6-phosphate <-> D-Fructose 6-phosphate in the cytosol. Mannose-6-Phosphate Isomerase (EC 5.3.1.8), encoded by HMPREF9463_RS05845.
- D-Mannose 1-phosphate <-> D-Mannose 6-phosphate in the cytosol. Phosphomannomutase (EC 5.4.2.8), encoded by HMPREF9463_RS10105.